Cardiolipin Biosynthesis CL(i-13:0/18:2(9Z,11Z)/a-25:0/i-22:0) (SMP0055044, PW055952)

Organism: Homo sapiens
Category: Disease

Reactions:
1. NADH + Dihydroxyacetone phosphate + Hydrogen Ion => NAD + Glycerol 3-phosphate; catalyst: Glycerol-3-phosphate dehydrogenase [NAD(+)], cytoplasmic (GPD1)
2. Isotridecanoyl-CoA + Glycerol 3-phosphate => Coenzyme A + LPA(i-13:0/0:0); catalyst: Glycerol-3-phosphate acyltransferase 1, mitochondrial (GPAM)
3. LPA(i-13:0/0:0) + (9Z,11Z)-Octadecadienoyl-CoA => PA(i-13:0/18:2(9Z,11Z)) + Coenzyme A; catalyst: 1-acyl-sn-glycerol-3-phosphate acyltransferase epsilon (AGPAT5)
4. PA(i-13:0/18:2(9Z,11Z)) + Cytidine triphosphate => CDP-DG(i-13:0/18:2(9Z,11Z)) + Pyrophosphate; catalyst: Phosphatidate cytidylyltransferase 2 (CDS2); EC 2.7.7.41
5. CDP-DG(i-13:0/18:2(9Z,11Z)) + Glycerol 3-phosphate => Cytidine monophosphate + PGP(i-13:0/18:2(9Z,11Z)); catalyst: CDP-diacylglycerol--glycerol-3-phosphate 3-phosphatidyltransferase, mitochondrial (PGS1); EC 2.7.8.5
6. Water + PGP(i-13:0/18:2(9Z,11Z)) => PG(i-13:0/18:2(9Z,11Z)) + Phosphate; catalyst: Phosphatidylglycerophosphatase and protein-tyrosine phosphatase 1 (PTPMT1)
7. PG(i-13:0/18:2(9Z,11Z)) + CDP-DG(a-25:0/i-22:0) => Cytidine monophosphate + CL(i-13:0/18:2(9Z,11Z)/a-25:0/i-22:0); catalyst: Cardiolipin synthase (CRLS1)

Linked pathways:
Glycolysis via Dihydroxyacetone phosphate

Proteins:
Phosphatidate cytidylyltransferase 2 (CDS2, O95674); Cardiolipin synthase (CRLS1, Q9UJA2); CDP-diacylglycerol--glycerol-3-phosphate 3-phosphatidyltransferase, mitochondrial (PGS1, Q32NB8); Glycerol-3-phosphate acyltransferase 1, mitochondrial (GPAM, Q9HCL2); Glycerol-3-phosphate dehydrogenase [NAD(+)], cytoplasmic (GPD1, P21695); Phosphatidylglycerophosphatase and protein-tyrosine phosphatase 1 (PTPMT1, Q8WUK0); 1-acyl-sn-glycerol-3-phosphate acyltransferase epsilon (AGPAT5, Q9NUQ2)

Metabolites:
(9Z,11Z)-Octadecadienoyl-CoA; CDP-DG(a-25:0/i-22:0); CDP-DG(i-13:0/18:2(9Z,11Z)); CL(i-13:0/18:2(9Z,11Z)/a-25:0/i-22:0); Coenzyme A; Cytidine monophosphate; Cytidine triphosphate; Dihydroxyacetone phosphate; Glycerol 3-phosphate; Hydrogen Ion; Isotridecanoyl-CoA; LPA(i-13:0/0:0); NAD; NADH; PA(i-13:0/18:2(9Z,11Z)); PG(i-13:0/18:2(9Z,11Z)); PGP(i-13:0/18:2(9Z,11Z)); Phosphate; Pyrophosphate; Water

Summary:
Cardiolipin (CL) is an important component of the inner mitochondrial membrane where it constitutes about 20% of the total lipid composition. It is essential for the optimal function of numerous enzymes that are involved in mitochondrial energy metabolism. (Wikipedia) Cardiolipin biosynthesis occurs mainly in the mitochondria, but there also exists an alternative synthesis route for CDP-diacylglycerol that takes place in the endoplasmic reticulum. This second route may supplement this pathway. All membrane-localized enzymes are coloured dark green in the image. First, dihydroxyacetone phosphate (or glycerone phosphate) from glycolysis is used by the cytosolic enzyme glycerol-3-phosphate dehydrogenase [NAD(+)] to synthesize sn-glycerol 3-phosphate. Second, the mitochondrial outer membrane enzyme glycerol-3-phosphate acyltransferase esterifies an acyl-group to the sn-1 position of sn-glycerol 3-phosphate to form 1-acyl-sn-glycerol 3-phosphate (lysophosphatidic acid or LPA). Third, the enzyme 1-acyl-sn-glycerol-3-phosphate acyltransferase converts LPA into phosphatidic acid (PA or 1,2-diacyl-sn-glycerol 3-phosphate) by esterifying an acyl-group to the sn-2 position of the glycerol backbone. PA is then transferred to the inner mitochondrial membrane to continue cardiolipin synthesis. Fourth, magnesium-dependent phosphatidate cytidylyltransferase catalyzes the conversion of PA into CDP-diacylglycerol. Fifth, CDP-diacylglycerol--glycerol-3-phosphate 3-phosphatidyltransferase synthesizes phosphatidylglycerophosphate (PGP). Sixth, phosphatidylglycerophosphatase and protein-tyrosine phosphatase dephosphorylates PGP to form phosphatidylglycerol (PG). Last, cardiolipin synthase catalyzes the synthesis of cardiolipin by transferring a phosphatidyl group from a second CDP-diacylglycerol to PG. It requires a divalent metal cation cofactor. Newly synthesized cardiolipins undergo remodeling, a process carried out by the enzyme tafazzin. A mutated tafazzin gene disrupts this post-synthetic remodeling and causes Barth syndrome (BTHS), an X-linked human disease (PMID: 16973164). BTHS patients seem to lack acyl specificity and consequently, many potential cardiolipin species can exist (PMID: 16226238).

References:
PMID 16678169, PMID 21173190, PMID 22409430, PMID 18238778, PMID 16460752, PMID 24549054, PMID 7772607, PMID 14702039, PMID 17974005